Path2Models BMID000000142459: Phenylalanine, tyrosine and tryptophan biosynthesis
Organism: Octadecabacter arcticus 238
33 reactions and 22 genes.
The model assigns no subsystems; reactions are grouped by the KEGG pathway of their KEGG reaction, so a group may be only a fragment of its pathway. Arrows are two-way because the pipeline did not curate directions.

1. L-serine hydro-lyase [adding 1-C-(indol-3-yl)glycerol 3-phosphate; L-tryptophan and glyceraldehyde-3-phosphate-forming] (MNXR5139_i), EC 4.2.1.20
   H2O + D-glyceraldehyde 3-phosphate + L-tryptophan zwitterion <-> L-serine + (1S,2R)-1-C-(indol-3-yl)glycerol 3-phosphate(2-)  (intracellular)
   Genes: OA238_c30140 or OA238_c30220

2. (1S,2R)-1-C-(indol-3-yl)glycerol 3-phosphate D-glyceraldehyde-3-phosphate-lyase (MNXR5141_i), EC 4.1.2.8, 4.2.1.20
   indole + D-glyceraldehyde 3-phosphate <-> (1S,2R)-1-C-(indol-3-yl)glycerol 3-phosphate(2-)  (intracellular)
   Genes: OA238_c30140

3. 1-(2-Carboxyphenylamino)-1-deoxy-D-ribulose-5-phosphate carboxy-lyase(cyclizing) (MNXR3091_i), EC 4.1.1.48
   H(+) + 1-(2-carboxylatophenylamino)-1-deoxy-D-ribulose 5-phosphate(3-) <-> CO(2) + H2O + (1S,2R)-1-C-(indol-3-yl)glycerol 3-phosphate(2-)  (intracellular)
   Genes: OA238_c12200

4. prephenate hydro-lyase (decarboxylating; phenylpyruvate-forming) (MNXR4404_i), EC 1.3.1.12, 4.2.1.51, 4.2.1.91
   H(+) + prephenate <-> CO(2) + H2O + keto-phenylpyruvate  (intracellular)
   Genes: OA238_c11260 or OA238_c36230

5. L-arogenate hydro-lyase (decarboxylating; L-phenylalanine-forming) (MNXR8552_i), EC 4.2.1.51, 4.2.1.91
   H(+) + L-arogenate(1-) <-> CO(2) + H2O + L-phenylalanine  (intracellular)
   Genes: OA238_c11260 or OA238_c36230

6. Prephenate:NAD+ oxidoreductase(decarboxylating) (MNXR4402_i), EC 1.3.1.12, 1.3.1.43, 1.3.1.52
   prephenate + NAD(+) <-> NADH(2-) + CO(2) + 3-(4-hydroxyphenyl)pyruvate  (intracellular)
   Genes: OA238_c05170

7. L-tyrosine:2-oxoglutarate aminotransferase (MNXR32524_i), EC 2.6.1.1, 2.6.1.5, 2.6.1.57, 2.6.1.9
   2-oxoglutarate + L-tyrosine zwitterion <-> 3-(4-hydroxyphenyl)pyruvate + L-glutamate  (intracellular)
   Genes: OA238_c06510 or OA238_c05160 or OA238_c09570 or OA238_c01580

8. Prephenate:NADP+ oxidoreductase(decarboxylating) (MNXR4403_i), EC 1.3.1.13, 1.3.1.43
   CO(2) + 3-(4-hydroxyphenyl)pyruvate + NADPH <-> NADP(+) + prephenate  (intracellular)
   Genes: OA238_c05170

9. Shikimate:NADP+ 3-oxidoreductase (MNXR55917_i), EC 1.1.1.25, 1.1.1.282
   H(+) + NADPH + 3-Dehydroshikimate <-> NADP(+) + shikimate  (intracellular)
   Genes: OA238_c44220

10. L-arogenate:NADP+ oxidoreductase (MNXR8606_i), EC 1.3.1.43, 1.3.1.78, 1.3.1.79
   CO(2) + NADPH + L-tyrosine zwitterion <-> NADP(+) + L-arogenate(1-)  (intracellular)
   Genes: OA238_c05170

11. L-arogenate:2-oxoglutarate aminotransferase (MNXR8691_i), EC 2.6.1.57, 2.6.1.78
   oxaloacetate + L-arogenate(1-) <-> L-aspartate(1-) + prephenate  (intracellular)
   Genes: OA238_c01580

12. Chorismate pyruvatemutase (MNXR1159_i), EC 5.4.99.5
   chorismate(2-) <-> prephenate  (intracellular)
   Genes: OA238_c35600

13. L-arogenate:2-oxoglutarate aminotransferase (MNXR33976_i), EC 2.6.1.79
   2-oxoglutarate + L-arogenate(1-) <-> prephenate + L-glutamate  (intracellular)
   Genes: OA238_c01580

14. L-Phenylalanine:2-oxoglutarate aminotransferase (MNXR32168_i), EC 2.6.1.1, 2.6.1.24, 2.6.1.42, 2.6.1.5, 2.6.1.57, 2.6.1.58, 2.6.1.60, 2.6.1.7, 2.6.1.9
   2-oxoglutarate + L-phenylalanine <-> keto-phenylpyruvate + L-glutamate  (intracellular)
   Genes: OA238_c01580 or OA238_c05160 or OA238_c09570 or OA238_c06510

15. Chorismate pyruvate-lyase (amino-accepting) (MNXR32743_i), EC 4.1.3.27
   H(+) + anthranilate + pyruvate + L-glutamate <-> chorismate(2-) + L-glutamine zwitterion  (intracellular)
   Genes: OA238_c22430 or OA238_c22450

16. 5-O-(1-Carboxyvinyl)-3-phosphoshikimate phosphate-lyase (chorismate-forming) (MNXR1160_i), EC 4.2.3.5
   chorismate(2-) + phosphate <-> 5-O-(1-carboxylatovinyl)-3-phosphonatoshikimate  (intracellular)
   Genes: OA238_c47150

17. Phosphoenolpyruvate:3-phosphoshikimate 5-O-(1-carboxyvinyl)-transferase (MNXR4464_i), EC 2.5.1.19
   3-phosphoshikimate + phosphoenolpyruvate <-> 5-O-(1-carboxylatovinyl)-3-phosphonatoshikimate + phosphate  (intracellular)
   Genes: OA238_c30380

18. chorismate pyruvate-lyase (amino-accepting; anthranilate-forming) (MNXR729_i), EC 4.1.3.27
   H(+) + anthranilate + H2O + pyruvate <-> NH4(+) + chorismate(2-)  (intracellular)
   Genes: OA238_c22430 or OA238_c22450

19. L-phenylalanine:NAD+ oxidoreductase (deaminating) (MNXR7121_i), EC 1.4.1.20, 1.4.1.9
   H2O + NAD(+) + L-phenylalanine <-> H(+) + NADH(2-) + NH4(+) + keto-phenylpyruvate  (intracellular)
   Genes: OA238_c01580 or OA238_c05160 or OA238_c06510 or OA238_c09570

20. L-arogenate:NAD+ oxidoreductase (MNXR7251_i), EC 1.3.1.43, 1.3.1.79
   NADH(2-) + CO(2) + L-tyrosine zwitterion <-> L-arogenate(1-) + NAD(+)  (intracellular)
   Genes: OA238_c05170

21. shikimate:NAD+ 3-oxidoreductase (MNXR56274_i), EC 1.1.1.-, 1.1.1.25, 1.1.1.282
   H(+) + NADH(2-) + 3-Dehydroshikimate <-> shikimate + NAD(+)  (intracellular)
   Genes: OA238_c44220

22. ATP:shikimate 3-phosphotransferase (MNXR4842_i), EC 2.7.1.71
   H(+) + 3-phosphoshikimate + ADP <-> ATP + shikimate  (intracellular)
   Genes: OA238_c21800

23. Shikimate:pyrroloquinoline-quinone 3-oxidoreductase (MNXR59365_i), EC 1.1.5.8, 1.1.99.25
   3-Dehydroshikimate + pyrroloquinoline quinol(3-) <-> pyrroloquinoline quinone + shikimate  (intracellular)
   Genes: OA238_c44220

24. L-Phenylalanine:oxygen oxidoreductase (deaminating) (MNXR10200_i), EC 1.4.3.2
   H2O + dioxygen + L-phenylalanine <-> NH4(+) + keto-phenylpyruvate + hydrogen peroxide  (intracellular)
   Genes: OA238_c01580 or OA238_c05160 or OA238_c06510 or OA238_c09570

25. L-Tyrosine:oxygen oxidoreductase (deaminating) (MNXR14134_i), EC 1.4.3.2
   H(+) + H2O + dioxygen + L-tyrosine zwitterion <-> H(+) + NH4(+) + 3-(4-hydroxyphenyl)pyruvate + hydrogen peroxide  (intracellular)
   Genes: OA238_c01580 or OA238_c05160 or OA238_c06510 or OA238_c09570

26. L-tyrosine:pyruvate aminotransferase (MNXR18726_i), EC 2.6.1.58
   pyruvate + L-tyrosine zwitterion <-> 3-(4-hydroxyphenyl)pyruvate + L-alanine zwitterion  (intracellular)
   Genes: OA238_c01580 or OA238_c05160 or OA238_c06510 or OA238_c09570

27. L-phenylalanine:pyruvate aminotransferase (MNXR8072_i), EC 2.6.1.58
   pyruvate + L-phenylalanine <-> keto-phenylpyruvate + L-alanine zwitterion  (intracellular)
   Genes: OA238_c01580 or OA238_c05160 or OA238_c06510 or OA238_c09570

28. L-serine hydro-lyase (adding indole; L-tryptophan-forming) (MNXR5140_i), EC 4.2.1.122, 4.2.1.20
   H2O + L-tryptophan zwitterion <-> indole + L-serine  (intracellular)
   Genes: OA238_c30220 or OA238_c30140

29. Phosphoenolpyruvate:D-erythrose-4-phosphate C-(1-carboxyvinyl)transferase (phosphate hydrolysing, 2-carboxy-2-oxoethyl-forming) (MNXR1486_i), EC 2.5.1.54, 4.1.2.15
   H2O + D-erythrose 4-phosphate(2-) + phosphoenolpyruvate <-> 7-phospho-2-dehydro-3-deoxy-D-arabino-heptonate + phosphate  (intracellular)
   Genes: OA238_c19310

30. 2-Dehydro-3-deoxy-D-arabino-heptonate 7-phosphate phosphate-lyase (cyclyzing) (MNXR1594_i), EC 4.2.3.4, 4.6.1.3
   (-)-3-dehydroquinate + phosphate <-> 7-phospho-2-dehydro-3-deoxy-D-arabino-heptonate  (intracellular)
   Genes: OA238_c21790

31. N-(5-Phospho-D-ribosyl)anthranilate:pyrophosphate phosphoribosyl-transferase (MNXR55047_i), EC 2.4.2.18
   anthranilate + 5-phosphoribosyl diphosphate <-> diphosphate(3-) + N-(5-phosphonato-beta-D-ribosyl)anthranilate  (intracellular)
   Genes: OA238_c22460

32. N-(5-Phospho-beta-D-ribosyl)anthranilate ketol-isomerase (MNXR4422_i), EC 5.3.1.24
   N-(5-phosphonato-beta-D-ribosyl)anthranilate <-> 1-(2-carboxylatophenylamino)-1-deoxy-D-ribulose 5-phosphate(3-)  (intracellular)
   Genes: OA238_c30230

33. 3-Dehydroquinate hydro-lyase (MNXR55233_i), EC 4.2.1.10
   H2O + 3-Dehydroshikimate <-> (-)-3-dehydroquinate  (intracellular)
   Genes: OA238_c47070